# Porphyrin metabolism - Francisella orientalis LADL 07-285A
KEGG pathway fnl00860
Organism: Francisella orientalis LADL 07-285A (Prokaryotes > Bacteria > other Gammaproteobacteria > Francisella)
Genes are placed on KEGG's reference pathway by orthology. The organism may not use every step.
Class: Metabolism > Metabolism of cofactors and vitamins

[Heme biosynthesis, plants and bacteria, glutamate => heme (module M00121, partly present)]
Step 1: L-Glutamate => L-Glutamyl-tRNA(Glu). tRNA(Glu) + L-Glutamate + ATP <=> L-Glutamyl-tRNA(Glu) + Diphosphate + AMP (R05578, EC 6.1.1.17). Catalysed by glutamyl-tRNA synthetase: gltX (M973_01445).
Step 2: L-Glutamyl-tRNA(Glu) => (S)-4-Amino-5-oxopentanoate. L-Glutamyl-tRNA(Glu) + NADPH + H+ <=> (S)-4-Amino-5-oxopentanoate + tRNA(Glu) + NADP+ (R04109, EC 1.2.1.70). Catalysed by glutamyl-tRNA reductase: M973_09085.
Step 3: (S)-4-Amino-5-oxopentanoate => 5-Aminolevulinate. 5-Aminolevulinate <=> (S)-4-Amino-5-oxopentanoate (R02272, EC 5.4.3.8). Catalysed by glutamate-1-semialdehyde 2,1-aminomutase: M973_05165.
Step 4: 5-Aminolevulinate => Porphobilinogen. 2 5-Aminolevulinate <=> Porphobilinogen + 2 H2O (R00036, EC 4.2.1.24). Catalysed by porphobilinogen synthase: M973_03275.
Step 5: Porphobilinogen => Hydroxymethylbilane. 4 Porphobilinogen + H2O <=> Hydroxymethylbilane + 4 Ammonia (R00084, EC 2.5.1.61). Catalysed by hydroxymethylbilane synthase: M973_00960.
Step 6: Hydroxymethylbilane => Uroporphyrinogen III. Hydroxymethylbilane <=> Uroporphyrinogen III + H2O (R03165, EC 4.2.1.75). Catalysed by uroporphyrinogen-III synthase: M973_07875.
Step 7: Uroporphyrinogen III => Coproporphyrinogen III. Uroporphyrinogen III <=> Coproporphyrinogen III + 4 CO2 (R03197, EC 4.1.1.37). Catalysed by uroporphyrinogen decarboxylase: hemE (M973_09740).
Step 8: Coproporphyrinogen III => Protoporphyrinogen IX. Coproporphyrinogen III + Oxygen <=> Protoporphyrinogen IX + 2 CO2 + 2 H2O (R03220, EC 1.3.3.3). Catalysed by coproporphyrinogen III oxidase: M973_04940.
Step 9: Protoporphyrinogen IX => Protoporphyrin. Reaction R03222 or R09489 or R12605. No gene is listed for this step.
Step 10: Protoporphyrin => Heme. Protoporphyrin + Fe2+ <=> Heme + 2 H+ (R00310, EC 4.98.1.1). Catalysed by protoporphyrin/coproporphyrin ferrochelatase: hemH (M973_06280).

[Further reactions]
Coproporphyrin III => Fe-coproporphyrin III. Fe-coproporphyrin III + 2 H+ <=> Coproporphyrin III + Fe2+ (R11329, EC 4.99.1.9). Catalysed by protoporphyrin/coproporphyrin ferrochelatase: hemH.
Uroporphyrinogen I => Coproporphyrinogen I. Uroporphyrinogen I <=> Coproporphyrinogen I + 4 CO2 (R04972, EC 4.1.1.37). Catalysed by uroporphyrinogen decarboxylase: hemE.
